Fructose and mannose metabolism in Neisseria gonorrhoeae NCCP11945
Subsystem of 521006.8 (emmamglass/Bacterial_Pathogens_GENRE_Database), a genome-scale metabolic model of Neisseria gonorrhoeae NCCP11945. It holds 5 reactions and 5 genes.
The model file names no subsystems; reactions are grouped by the subsystem or pathway that their identifiers have in BiGG, VMH, KEGG or MetaCyc, so a group may be only a fragment of its pathway.
Gene identifiers with a prefix, such as ngk:NGK_2200, appear to be sequence matches in KEGG and can belong to other species.

1. Protein-N(pai)-phosphohistidine:sugar N(pai)-phosphotransferase (rxn15351_c), EC 2.7.1.69
   beta-D-Mannose + Protein N-pros-phosphohistidine ⇌ D-mannose-6-phosphate + Protein histidine  (cytosol)
   Genes: ngk:NGK_2200

2. Protein-N(pai)-phosphohistidine:sugar N(pai)-phosphotransferase (rxn06348_c), EC 2.7.1.69
   D-Fructose + Protein N-pros-phosphohistidine ⇌ D-fructose-1-phosphate + Protein histidine  (cytosol)
   Genes: pra:PALO_11160

3. D-Fructose 1-phosphate D-glyceraldehyde-3-phosphate-lyase (rxn38459_c), EC 4.1.2.13
   D-fructose-1-phosphate ⇌ D-Glyceraldehyde + Glycerone-phosphate  (cytosol)
   Genes: ngo:NGO0034

4. Protein-N(pai)-phosphohistidine:sugar N(pai)-phosphotransferase (rxn06224_c), EC 2.7.1.69
   D-Mannitol + Protein N-pros-phosphohistidine ⇌ 1-O-phosphonato-D-mannitol + Protein histidine  (cytosol)
   Genes: dat:HRM2_08670

5. Mannose-1-Phosphate Guanylyltransferase (rxn33633_c), EC 2.7.7.13
   D-Mannose1-phosphate + GTP → GDP-mannose + PPi  (cytosol)
   Genes: ful:C4N20_04100

Genes: ngk:NGK_2200, pra:PALO_11160, ful:C4N20_04100, dat:HRM2_08670, ngo:NGO0034